One subsystem of GCM_P1_P5 (itsamit/GCM), a genome-scale metabolic model of an organism or community that the file does not name: 3 reactions and 8 genes.
The model file names no subsystems; reactions are grouped by the subsystem or pathway that their identifiers have in BiGG, VMH, KEGG or MetaCyc, so a group may be only a fragment of its pathway.

- (3S)-Citryl-CoA ⇌ Acetyl-CoA + Oxaloacetate + H+ in the c0bsp. 3S citryl CoA oxaloacetate lyase acetyl CoA forming (EC 4.1.3.34), encoded by fig|6666666.1000596.peg.4109.
- Fumarate + FADH2 → FAD + Succinate + H+ in the c0bsp. Succinate:(acceptor) oxidoreductase (EC 1.3.99.1), encoded by fig|6666666.1000596.peg.2433 and fig|6666666.1000596.peg.2434 and fig|6666666.1000596.peg.2435.
- Fumarate + FADH2 → FAD + Succinate + H+ in the c0ml. Succinate:(acceptor) oxidoreductase (EC 1.3.99.1), encoded by fig|6666666.1000594.peg.390 or fig|6666666.1000594.peg.391 or (unknown gene and fig|6666666.1000594.peg.392 and fig|6666666.1000594.peg.393).

Subsystem: Carbon fixation pathways in prokaryotes